Pathway: Microbial metabolism in diverse environments - Mesomycoplasma hyopneumoniae 7422
KEGG pathway mhyo01120
Organism: Mesomycoplasma hyopneumoniae 7422 (Prokaryotes > Bacteria > Mycoplasmatota > Mesomycoplasma)
Projected from a reference pathway through KEGG orthologs, so not all of it need apply to this organism.
Class: Pathway map

## Phosphate acetyltransferase-acetate kinase pathway, acetyl-CoA => acetate (module M00579, complete in this genome)
1) Acetyl-CoA <=> Acetyl phosphate. Acetyl-CoA + Orthophosphate <=> CoA + Acetyl phosphate (R00230, EC 2.3.1.8). Catalysed by phosphate acetyltransferase: MHL_1877.
2) Acetyl phosphate <=> Acetate. ATP + Acetate <=> ADP + Acetyl phosphate (R00315, EC 2.7.2.1). Catalysed by acetate kinase: ackA (MHL_1876).

## Reductive pentose phosphate cycle (Calvin cycle) (module M00165, partly present)
1) CO2 + D-Ribulose 1,5-bisphosphate <=> 3-Phospho-D-glycerate. Reaction R00024. No gene is listed for this step.
2) 3-Phospho-D-glycerate <=> 3-Phospho-D-glyceroyl phosphate. ATP + 3-Phospho-D-glycerate <=> ADP + 3-Phospho-D-glyceroyl phosphate (R01512, EC 2.7.2.3). Catalysed by phosphoglycerate kinase: MHL_1789.
3) 3-Phospho-D-glyceroyl phosphate <=> D-Glyceraldehyde 3-phosphate. D-Glyceraldehyde 3-phosphate + Orthophosphate + NAD+ <=> 3-Phospho-D-glyceroyl phosphate + NADH + H+ (R01061, EC 1.2.1.12). Catalysed by glyceraldehyde 3-phosphate dehydrogenase (phosphorylating): MHL_3233.
4) D-Glyceraldehyde 3-phosphate <=> Glycerone phosphate (R01015, EC 5.3.1.1). Catalysed by triosephosphate isomerase (TIM): tpiA (MHL_0397).
5) D-Glyceraldehyde 3-phosphate + Glycerone phosphate <=> D-Fructose 1,6-bisphosphate. D-Fructose 1,6-bisphosphate <=> Glycerone phosphate + D-Glyceraldehyde 3-phosphate (R01068, EC 4.1.2.13). Catalysed by fructose-bisphosphate aldolase, class II: MHL_3403.
6) D-Fructose 1,6-bisphosphate <=> D-Fructose 6-phosphate. Reaction R00762. No gene is listed for this step.
7) D-Fructose 6-phosphate + D-Glyceraldehyde 3-phosphate <=> D-Erythrose 4-phosphate + D-Xylulose 5-phosphate (R01067, EC 2.2.1.1). Catalysed by transketolase: MHL_3228.
8) D-Erythrose 4-phosphate + Glycerone phosphate <=> Sedoheptulose 1,7-bisphosphate. Sedoheptulose 1,7-bisphosphate <=> Glycerone phosphate + D-Erythrose 4-phosphate (R01829, EC 4.1.2.13). Catalysed by fructose-bisphosphate aldolase, class II: MHL_3403.
9) From the product of step 7: D-Erythrose 4-phosphate + D-Fructose 6-phosphate <=> Sedoheptulose 7-phosphate + D-Glyceraldehyde 3-phosphate. Reaction R08575. No gene is listed for this step.
10) From the product of step 8: Sedoheptulose 1,7-bisphosphate <=> Sedoheptulose 7-phosphate. Reaction R01845. No gene is listed for this step.
11) Sedoheptulose 7-phosphate + D-Glyceraldehyde 3-phosphate <=> D-Ribose 5-phosphate + D-Xylulose 5-phosphate (R01641, EC 2.2.1.1). Catalysed by transketolase: MHL_3228.
12) D-Ribose 5-phosphate <=> D-Ribulose 5-phosphate (R01056, EC 5.3.1.6). Catalysed by ribose 5-phosphate isomerase B: rpiB (MHL_2163).
13) From the product of step 11: D-Xylulose 5-phosphate <=> D-Ribulose 5-phosphate. Reaction R01529. No gene is listed for this step.
14) D-Ribulose 5-phosphate <=> D-Ribulose 1,5-bisphosphate. Reaction R01523. No gene is listed for this step.

## Ascorbate degradation, ascorbate => D-xylulose-5P (module M00550, partly present)
1) Ascorbate <=> L-Ascorbate 6-phosphate. Protein N(pi)-phospho-L-histidine + Ascorbate <=> Protein histidine + L-Ascorbate 6-phosphate (R07671, EC 2.7.1.194). Catalysed by ascorbate PTS system EIIA or EIIAB component: MHL_2830, sgaA (MHL_3343); ascorbate PTS system EIIB component: sgaB (MHL_2824); ascorbate PTS system EIIC component: MHL_2949, sgaT (MHL_2956).
2) L-Ascorbate 6-phosphate <=> 3-Dehydro-L-gulonate 6-phosphate. Reaction R07677. No gene is listed for this step.
3) 3-Dehydro-L-gulonate 6-phosphate <=> L-Xylulose 5-phosphate. 3-Dehydro-L-gulonate 6-phosphate + H+ <=> L-Xylulose 5-phosphate + CO2 (R07125, EC 4.1.1.85). Catalysed by 3-dehydro-L-gulonate-6-phosphate decarboxylase: sgaH (MHL_2900).
4) L-Xylulose 5-phosphate <=> L-Ribulose 5-phosphate. L-Ribulose 5-phosphate <=> L-Xylulose 5-phosphate (R03244, EC 5.1.3.22). Catalysed by L-ribulose-5-phosphate 3-epimerase: sgaU (MHL_1568).
5) L-Ribulose 5-phosphate <=> D-Xylulose 5-phosphate (R05850, EC 5.1.3.4). Catalysed by L-ribulose-5-phosphate 4-epimerase: MHL_1567.

## Further reactions
Glycine <=> L-Serine. 5,10-Methylenetetrahydrofolate + Glycine + H2O <=> Tetrahydrofolate + L-Serine (R00945, EC 2.1.2.1). Catalysed by glycine hydroxymethyltransferase: glyA (MHL_3171).
2-Phospho-D-glycerate <=> Phosphoenolpyruvate. 2-Phospho-D-glycerate <=> Phosphoenolpyruvate + H2O (R00658, EC 4.2.1.11). Catalysed by enolase 1/2/3: MHL_0974.
D-Fructose 6-phosphate <=> alpha-D-Glucose 6-phosphate. alpha-D-Glucose 6-phosphate <=> D-Fructose 6-phosphate (R13199, EC 5.3.1.9). Catalysed by glucose-6-phosphate isomerase: pgiB (MHL_3151).
alpha-D-Glucose 6-phosphate <=> beta-D-Glucose 6-phosphate (R02739, EC 5.3.1.9). Catalysed by glucose-6-phosphate isomerase: pgiB.
3-Oxopropanoate <=> Acetyl-CoA. 3-Oxopropanoate + CoA + NAD+ <=> Acetyl-CoA + CO2 + NADH + H+ (R00705, EC 1.2.1.18, 1.2.1.27). Catalysed by malonate-semialdehyde dehydrogenase (acetylating) / methylmalonate-semialdehyde dehydrogenase: MHL_2920.
3-Oxopropanoate <=> Acetyl-CoA. 3-Oxopropanoate + CoA + NADP+ <=> Acetyl-CoA + CO2 + NADPH + H+ (R00706, EC 1.2.1.18). Catalysed by malonate-semialdehyde dehydrogenase (acetylating) / methylmalonate-semialdehyde dehydrogenase: MHL_2920.
D-Fructose 6-phosphate <=> D-Fructose 1,6-bisphosphate. ATP + D-Fructose 6-phosphate <=> ADP + D-Fructose 1,6-bisphosphate (R00756, EC 2.7.1.11). Catalysed by 6-phosphofructokinase 1: pfkA (MHL_0499).
Pyruvate <=> Phosphoenolpyruvate. ATP + Pyruvate <=> ADP + Phosphoenolpyruvate (R00200, EC 2.7.1.40). Catalysed by pyruvate kinase: MHL_2970.
Pyruvate <=> Acetyl-CoA. Pyruvate + CoA + NAD+ <=> Acetyl-CoA + CO2 + NADH + H+ (R00209, EC 1.2.1.104). Catalysed by pyruvate dehydrogenase E1 component subunit alpha: pdhA (MHL_0518); pyruvate dehydrogenase E1 component subunit beta: pdhB (MHL_3177); dihydrolipoyl dehydrogenase: pdhD (MHL_1873), MHL_3405; pyruvate dehydrogenase E2 component (dihydrolipoyllysine-residue acetyltransferase): pdhC (MHL_3167).
2-Oxoglutarate <=> Succinyl-CoA. 2-Oxoglutarate + CoA + NAD+ <=> Succinyl-CoA + CO2 + NADH + H+ (R08549, EC 1.2.1.105). Catalysed by dihydrolipoyl dehydrogenase: pdhD, MHL_3405.
L-Glutamate <=> L-Glutamyl-tRNA(Glu). tRNA(Glu) + L-Glutamate + ATP <=> L-Glutamyl-tRNA(Glu) + Diphosphate + AMP (R05578, EC 6.1.1.17). Catalysed by glutamyl-tRNA synthetase: gltX (MHL_3511).
D-Ribose 5-phosphate <=> 5-Phospho-alpha-D-ribose 1-diphosphate. ATP + D-Ribose 5-phosphate <=> AMP + 5-Phospho-alpha-D-ribose 1-diphosphate (R01049, EC 2.7.6.1). Catalysed by ribose-phosphate pyrophosphokinase: prsA (MHL_2474).
L-Serine <=> 5,10-Methylenetetrahydromethanopterin. L-Serine + 5,6,7,8-Tetrahydromethanopterin <=> 5,10-Methylenetetrahydromethanopterin + Glycine + H2O (R09099, EC 2.1.2.1). Catalysed by glycine hydroxymethyltransferase: glyA.
2-Phospho-D-glycerate <=> 3-Phospho-D-glycerate (R01518, EC 5.4.2.12). Catalysed by 2,3-bisphosphoglycerate-independent phosphoglycerate mutase: MHL_3024.
alpha-D-Glucose 6-phosphate <=> beta-D-Fructose 6-phosphate (R02740, EC 5.3.1.9). Catalysed by glucose-6-phosphate isomerase: pgiB.
D-Fructose 1-phosphate <=> Glycerone phosphate. D-Fructose 1-phosphate <=> Glycerone phosphate + D-Glyceraldehyde (R02568, EC 4.1.2.13). Catalysed by fructose-bisphosphate aldolase, class II: MHL_3403.
beta-D-Glucose <=> beta-D-Glucose 6-phosphate. ATP + beta-D-Glucose <=> ADP + beta-D-Glucose 6-phosphate (R01600, EC 2.7.1.2). Catalysed by glucokinase: MHL_3109.
alpha-D-Glucose <=> alpha-D-Glucose 6-phosphate. ATP + alpha-D-Glucose <=> ADP + alpha-D-Glucose 6-phosphate (R01786, EC 2.7.1.2). Catalysed by glucokinase: MHL_3109.
2,4,6/3,5-Pentahydroxycyclohexanone <=> 3D-3,5/4-Trihydroxycyclohexane-1,2-dione. 2,4,6/3,5-Pentahydroxycyclohexanone <=> 3D-3,5/4-Trihydroxycyclohexane-1,2-dione + H2O (R02782, EC 4.2.1.44). Catalysed by inosose dehydratase: iolE (MHL_2983).
3D-3,5/4-Trihydroxycyclohexane-1,2-dione <=> 5-Deoxy-D-glucuronate. 3D-3,5/4-Trihydroxycyclohexane-1,2-dione + H2O <=> 5-Deoxy-D-glucuronate (R08603, EC 3.7.1.22). Catalysed by 3D-(3,5/4)-trihydroxycyclohexane-1,2-dione acylhydrolase (decyclizing): iolD (MHL_0861).
5-Deoxy-D-glucuronate <=> 2-Deoxy-5-keto-D-gluconic acid (R08503, EC 5.3.1.30). Catalysed by 5-deoxy-glucuronate isomerase: iolB (MHL_2944).
2-Deoxy-5-keto-D-gluconic acid <=> 2-Deoxy-5-keto-D-gluconic acid 6-phosphate. 2-Deoxy-5-keto-D-gluconic acid + ATP <=> 2-Deoxy-5-keto-D-gluconic acid 6-phosphate + ADP (R05661, EC 2.7.1.92). Catalysed by 5-dehydro-2-deoxygluconokinase: iolC (MHL_2933).
D-Fructose <=> D-Fructose 1-phosphate. Protein N(pi)-phospho-L-histidine + D-Fructose <=> Protein histidine + D-Fructose 1-phosphate (R03232, EC 2.7.1.202). Catalysed by fructose PTS system EIIBC or EIIC component: fruA (MHL_3229).
D-Allose 6-phosphate <=> D-Allulose 6-phosphate (R09030, EC 5.3.1.6). Catalysed by ribose 5-phosphate isomerase B: rpiB.

## Modules complete in this genome
Phosphate acetyltransferase-acetate kinase pathway, acetyl-CoA => acetate (M00579)
